Glycerolipid metabolism in Haemophilus influenzae
Subsystem of 727.972 (emmamglass/PATHGENN), a genome-scale metabolic model of Haemophilus influenzae. It holds 4 reactions and 6 genes.
The model file names no subsystems; reactions are grouped by the subsystem or pathway that their identifiers have in BiGG, VMH, KEGG or MetaCyc, so a group may be only a fragment of its pathway.
Gene identifiers with a prefix, such as rub:GBA63_06605, appear to be sequence matches in KEGG and can belong to other species.

1. Phosphatidylglycerol:Membrane-Derived-Oligosaccharide-D-Glucose Glycerophosphotransferase, EC 2.7.8.20
   Phosphatidylglycerol + Diglucosyl-diacylglycerol <=> Glycerophosphoglycoglycerolipid + 1,2-Diacyl-sn-glycerol  (cytosol)
   Genes: rub:GBA63_06605 or cohn:KCTCHS21_57100 or bbev:BBEV_0094

2. ATP:1,2-diacylglycerol 3-phosphotransferase, EC 2.7.1.107
   1,2-Diacyl-sn-glycerol + ATP <=> 1,2-diacyl-sn-glycerol 3-phosphate + ADP + H+  (cytosol)
   Genes: hin:HI0335

3. Monoacylglycerol Acylhydrolase, EC 3.1.1.23, 3.1.1.79
   Glyceride + H2O <=> Carboxylic acid + H+ + Glycerol  (cytosol)
   Genes: dfd:Desfe_0908

4. ATP:glycerol 3-phosphotransferase, EC 2.7.1.30
   ATP + Glycerol <=> ADP + H+ + Glycerol-3-phosphate  (cytosol)
   Genes: hin:HI0691